L-methionine biosynthesis II in Pseudomonas putida KT2440
Subsystem of RA11 (SystemsBioinformatics/pub-data), a genome-scale metabolic model of Pseudomonas putida KT2440. It holds 3 reactions and 3 genes.

- L-cysteine + O-phospho-L-homoserine => L-cystathionine + phosphate in the system. cystathionine gamma-synthase, encoded by PP_0659.
- L-cystathionine => 2-aminoprop-2-enoate + L-homocysteine + H+ in the system. cystathionine beta-lyase;L-cystathione beta-lyase;cystathionine-beta-lyase, encoded by PP_4348.
- N5-methyltetrahydropteroyl tri-L-glutamate + L-homocysteine <=> tetrahydropteroyl tri-L-glutamate + L-methionine in the system. methionine synthase;cobalamin-independent methionine synthase;5-methyltetrahydropteroyltriglutamate:homocysteine S-methyltransferase;homocysteine methyltransferase;cobalamin-independent homocysteine transmethylase (EC 2.1.1.14), encoded by PP_4637.